Path2Models BMID000000142800: Pentose phosphate pathway
Organism: Dehalobacter sp. CF
15 reactions and 15 genes.
The model assigns no subsystems; reactions are grouped by the KEGG pathway of their KEGG reaction, so a group may be only a fragment of its pathway. Arrows are two-way because the pipeline did not curate directions.

reaction | equation | compartment | EC | gene rule | PMID
MNXR2184_i: D-fructose-1,6-bisphosphate D-glyceraldehyde-3-phosphate-lyase (glycerone-phosphate-forming) | D-fructofuranose 1,6-bisphosphate(4-) ⇌ D-glyceraldehyde 3-phosphate + glycerone phosphate | intracellular | 4.1.2.13 | DCF50_p2811 | -
MNXR1794_i: 2-deoxy-D-ribose-5-phosphate acetaldehyde-lyase (D-glyceraldehyde-3-phosphate-forming) | D-glyceraldehyde 3-phosphate + acetaldehyde ⇌ 2-deoxy-D-ribofuranose 5-phosphate(2-) | intracellular | 4.1.2.4 | DCF50_p2548 | -
MNXR4396_i: 2-deoxy-D-ribose 1-phosphate 1,5-phosphomutase | 2-deoxy-alpha-D-ribose 1-phosphate(2-) ⇌ 2-deoxy-D-ribofuranose 5-phosphate(2-) | intracellular | 5.4.2.7 | DCF50_p532 | -
MNXR56324_i: Sedoheptulose-7-phosphate:D-glyceraldehyde-3-phosphate glycolaldehyde transferase | sedoheptulose 7-phosphate(2-) + D-glyceraldehyde 3-phosphate ⇌ D-xylulose 5-phosphate(2-) + D-ribose 5-phosphate | intracellular | 2.2.1.1 | DCF50_p1570 or DCF50_p2853 or DCF50_p2854 | -
MNXR55861_i: ATP:D-ribose-5-phosphate diphosphotransferase | H(+) + AMP + 5-phosphoribosyl diphosphate ⇌ ATP + D-ribose 5-phosphate | intracellular | 2.7.6.1 | DCF50_p322 | -
MNXR55844_i: D-Ribose 1,5-phosphomutase | alpha-D-ribose 1-phosphate(2-) ⇌ D-ribose 5-phosphate | intracellular | 5.4.2.2, 5.4.2.7 | DCF50_p532 or DCF50_p1146 or DCF50_p2789 | -
MNXR55894_i: D-ribose-5-phosphate aldose-ketose-isomerase | D-ribulose 5-phosphate(2-) ⇌ D-ribose 5-phosphate | intracellular | 5.3.1.20, 5.3.1.6 | DCF50_p2891 | -
MNXR4653_i: D-Ribulose-5-phosphate 3-epimerase | D-xylulose 5-phosphate(2-) ⇌ D-ribulose 5-phosphate(2-) | intracellular | 5.1.3.1 | DCF50_p2178 | -
MNXR35646_i: D-Fructose 6-phosphate:D-glyceraldehyde-3-phosphate glycolaldehyde transferase | D-xylulose 5-phosphate(2-) + D-erythrose 4-phosphate(2-) ⇌ D-glyceraldehyde 3-phosphate + beta-D-fructofuranose 6-phosphate(2-) | intracellular | 2.2.1.1 | DCF50_p1570 or DCF50_p2853 or DCF50_p2854 | -
MNXR35645_i: sedoheptulose-7-phosphate:D-glyceraldehyde-3-phosphate glyceronetransferase | D-erythrose 4-phosphate(2-) + beta-D-fructofuranose 6-phosphate(2-) ⇌ sedoheptulose 7-phosphate(2-) + D-glyceraldehyde 3-phosphate | intracellular | 2.2.1.2 | DCF50_p2900 | -
MNXR39694_i: ATP:D-fructose-6-phosphate 1-phosphotransferase | H(+) + D-fructofuranose 1,6-bisphosphate(4-) + ADP ⇌ ATP + beta-D-fructofuranose 6-phosphate(2-) | intracellular | 2.7.1.11 | DCF50_p872 or DCF50_p2899 | -
MNXR39683_i: D-Fructose-1,6-bisphosphate 1-phosphohydrolase | H2O + D-fructofuranose 1,6-bisphosphate(4-) ⇌ beta-D-fructofuranose 6-phosphate(2-) + phosphate | intracellular | 3.1.3.11 | DCF50_p2899 or DCF50_p872 | -
MNXR35757_i: alpha-D-Glucose 6-phosphate ketol-isomerase | beta-D-fructofuranose 6-phosphate(2-) ⇌ alpha-D-glucose 6-phosphate(2-) | intracellular | 5.3.1.9 | DCF50_p2790 | -
MNXR6501_i: alpha-D-Glucose 6-phosphate ketol-isomerase | alpha-D-glucose 6-phosphate(2-) ⇌ beta-D-glucose 6-phosphate(2-) | intracellular | 5.1.3.15, 5.3.1.9 | DCF50_p2790 | -
MNXR39702_i: ADP:D-fructose-6-phosphate 1-phosphotransferase | H(+) + AMP + D-fructofuranose 1,6-bisphosphate(4-) ⇌ ADP + beta-D-fructofuranose 6-phosphate(2-) | intracellular | 2.7.1.146 | DCF50_p2899 or DCF50_p872 | -